Cardiolipin Biosynthesis CL(15:1(9Z)/15:1(9Z)/16:1(9Z)/18:0) (PW012261)

Organism: Saccharomyces cerevisiae S288C
Source: YMDB

Proteins:
Probable 1-acyl-sn-glycerol-3-phosphate acyltransferase (SLC1, YDL052C, P33333); Glycerol-3-phosphate O-acyltransferase 1 (GPT1, YBL011W, P32784); Glycerol-3-phosphate O-acyltransferase 2 (GPT2, YKR067W, P36148); Lysophospholipid acyltransferase (ALE1, YOR175C, Q08548); CDP-diacylglycerol--glycerol-3-phosphate 3-phosphatidyltransferase (PGS1, YCL004W, P25578); Phosphatidate cytidylyltransferase (CDS1, YBR029C, P38221); Cardiolipin synthase (CRD1, YDL142C, Q07560); Lipase 5 (TGL5, YOR081C, Q12043); Lipase 4 (TGL4, YKR089C, P36165); Phosphatidylglycerophosphatase GEP4, mitochondrial (GEP4, YHR100C, P38812); Taz1p (N1NWI7); Cld1p (N1P9W4); Mitochondrial distribution and morphology protein 35 (MDM35, YKL053C-A, O60200); Mitochondrial distribution and morphology protein 10 (MDM10, YAL010C, P18409); Maintenance of mitochondrial morphology protein 1 (MMM1, YLL006W, P41800); Mitochondrial distribution and morphology protein 34 (MDM34, YGL219C, P53083); Phosphatidate cytidylyltransferase, mitochondrial (TAM41, YGR046W, P53230); Protein UPS1, mitochondrial (UPS1, YLR193C, Q05776); Lysophosphatidic acid:oleoyl-CoA acyltransferase 1 (LOA1, YPR139C, Q06508); Mitochondrial distribution and morphology protein 12 (MDM12, YOL009C, Q92328)

Metabolites:
Coenzyme A; Glycerol 3-phosphate; Pyrophosphate; LPA(16:0/0:0); Cytidine triphosphate; Palmityl-CoA; Dihydroxyacetone phosphate; Cytidine monophosphate; NADPH; NADP; hexadec-2-enoyl-CoA; palmitoyl-CoA; hydron; water; phosphate; PA(16:0/16:1(9Z)); CL(15:1(9Z)/15:1(9Z)/16:1(9Z)/18:0); 1-MLCL(0:0/16:0/16:0/16:0); 2-MLCL(16:0/16:0/16:0/0:0); CDP-DG(15:1(9Z)/15:1(9Z)); CDP-DG(16:1(9Z)/18:0); PA(15:1(9Z)/15:1(9Z)); PGP(15:1(9Z)/15:1(9Z)); PG(15:1(9Z)/15:1(9Z)); Glycerone phosphate

Reactions of these enzymes among the pathway's metabolites:
1. PA(15:1(9Z)/15:1(9Z)) + Hydrogen Ion + Cytidine triphosphate => Pyrophosphate + CDP-DG(15:1(9Z)/15:1(9Z)); enzyme: Phosphatidate cytidylyltransferase (CDS1), Phosphatidate cytidylyltransferase, mitochondrial (TAM41)
2. CDP-DG(15:1(9Z)/15:1(9Z)) + Glycerol 3-phosphate => PGP(15:1(9Z)/15:1(9Z)) + Hydrogen Ion + Cytidine monophosphate; enzyme: CDP-diacylglycerol--glycerol-3-phosphate 3-phosphatidyltransferase (PGS1)
3. PGP(15:1(9Z)/15:1(9Z)) + Water => Phosphate + PG(15:1(9Z)/15:1(9Z)); enzyme: Phosphatidylglycerophosphatase GEP4, mitochondrial (GEP4)
4. PG(15:1(9Z)/15:1(9Z)) + CDP-DG(16:1(9Z)/18:0) => Cytidine monophosphate + Hydrogen Ion + CL(15:1(9Z)/15:1(9Z)/16:1(9Z)/18:0); enzyme: Cardiolipin synthase (CRD1)
5. CL(15:1(9Z)/15:1(9Z)/16:1(9Z)/18:0) => 1-MLCL(0:0/16:0/16:0/16:0); enzyme: Cld1p (N1P9W4)
6. 2-MLCL(16:0/16:0/16:0/0:0) => CL(15:1(9Z)/15:1(9Z)/16:1(9Z)/18:0); enzyme: Taz1p (N1NWI7)